A KEGG organism pathway
Organism: Methylobacterium sp. 4-46 (Prokaryotes > Bacteria > Alphaproteobacteria > Methylobacterium) (part 2 of 9)
Genes are placed on KEGG's reference pathway by orthology. The organism may not use every step.

[Reaction sequence 7]
5) 2-(Formamido)-N1-(5'-phosphoribosyl)acetamidine <=> Aminoimidazole ribotide. ATP + 2-(Formamido)-N1-(5'-phosphoribosyl)acetamidine <=> ADP + Orthophosphate + Aminoimidazole ribotide (R04208, EC 6.3.3.1). Catalysed by phosphoribosylformylglycinamidine cyclo-ligase: M446_5164.
6) Aminoimidazole ribotide <=> 5-Carboxyamino-1-(5-phospho-D-ribosyl)imidazole. ATP + Aminoimidazole ribotide + HCO3- <=> ADP + Orthophosphate + 5-Carboxyamino-1-(5-phospho-D-ribosyl)imidazole (R07404, EC 6.3.4.18). Catalysed by 5-(carboxyamino)imidazole ribonucleotide synthase: M446_2693.
7) 5-Carboxyamino-1-(5-phospho-D-ribosyl)imidazole <=> 1-(5-Phospho-D-ribosyl)-5-amino-4-imidazolecarboxylate (R07405, EC 5.4.99.18). Catalysed by 5-(carboxyamino)imidazole ribonucleotide mutase: M446_2692.
8) 1-(5-Phospho-D-ribosyl)-5-amino-4-imidazolecarboxylate <=> 1-(5'-Phosphoribosyl)-5-amino-4-(N-succinocarboxamide)-imidazole. ATP + 1-(5-Phospho-D-ribosyl)-5-amino-4-imidazolecarboxylate + L-Aspartate <=> ADP + Orthophosphate + 1-(5'-Phosphoribosyl)-5-amino-4-(N-succinocarboxamide)-imidazole (R04591, EC 6.3.2.6). Catalysed by phosphoribosylaminoimidazole-succinocarboxamide synthase: M446_3647, M446_4881.
9) 1-(5'-Phosphoribosyl)-5-amino-4-(N-succinocarboxamide)-imidazole <=> 1-(5'-Phosphoribosyl)-5-amino-4-imidazolecarboxamide. 1-(5'-Phosphoribosyl)-5-amino-4-(N-succinocarboxamide)-imidazole <=> Fumarate + 1-(5'-Phosphoribosyl)-5-amino-4-imidazolecarboxamide (R04559, EC 4.3.2.2). Catalysed by adenylosuccinate lyase: M446_6842.
10) 1-(5'-Phosphoribosyl)-5-amino-4-imidazolecarboxamide <=> 1-(5'-Phosphoribosyl)-5-formamido-4-imidazolecarboxamide. 10-Formyltetrahydrofolate + 1-(5'-Phosphoribosyl)-5-amino-4-imidazolecarboxamide <=> Tetrahydrofolate + 1-(5'-Phosphoribosyl)-5-formamido-4-imidazolecarboxamide (R04560, EC 2.1.2.3). Catalysed by phosphoribosylaminoimidazolecarboxamide formyltransferase / IMP cyclohydrolase: M446_2965.
11) 1-(5'-Phosphoribosyl)-5-formamido-4-imidazolecarboxamide <=> IMP. IMP + H2O <=> 1-(5'-Phosphoribosyl)-5-formamido-4-imidazolecarboxamide (R01127, EC 3.5.4.10). Catalysed by phosphoribosylaminoimidazolecarboxamide formyltransferase / IMP cyclohydrolase: M446_2965.

[Reaction sequence 8]
1) 5-Phospho-alpha-D-ribose 1-diphosphate <=> 1-(5-Phospho-D-ribosyl)-ATP. 1-(5-Phospho-D-ribosyl)-ATP + Diphosphate <=> ATP + 5-Phospho-alpha-D-ribose 1-diphosphate (R01071, EC 2.4.2.17). Catalysed by ATP phosphoribosyltransferase: M446_2645; ATP phosphoribosyltransferase regulatory subunit: M446_2646.
2) 1-(5-Phospho-D-ribosyl)-ATP <=> Phosphoribosyl-AMP. 1-(5-Phospho-D-ribosyl)-ATP + H2O <=> Phosphoribosyl-AMP + Diphosphate (R04035, EC 3.6.1.31). Catalysed by phosphoribosyl-ATP pyrophosphohydrolase: M446_6789.
3) Phosphoribosyl-AMP <=> 5-(5-Phospho-D-ribosylaminoformimino)-1-(5-phosphoribosyl)-imidazole-4-carboxamide. Phosphoribosyl-AMP + H2O <=> 5-(5-Phospho-D-ribosylaminoformimino)-1-(5-phosphoribosyl)-imidazole-4-carboxamide (R04037, EC 3.5.4.19). Catalysed by phosphoribosyl-AMP cyclohydrolase: M446_6319.
4) 5-(5-Phospho-D-ribosylaminoformimino)-1-(5-phosphoribosyl)-imidazole-4-carboxamide <=> N-(5'-Phospho-D-1'-ribulosylformimino)-5-amino-1-(5''-phospho-D-ribosyl)-4-imidazolecarboxamide (R04640, EC 5.3.1.16). Catalysed by phosphoribosylformimino-5-aminoimidazole carboxamide ribotide isomerase: M446_5787, M446_6791.
5) N-(5'-Phospho-D-1'-ribulosylformimino)-5-amino-1-(5''-phospho-D-ribosyl)-4-imidazolecarboxamide <=> D-erythro-1-(Imidazol-4-yl)glycerol 3-phosphate. N-(5'-Phospho-D-1'-ribulosylformimino)-5-amino-1-(5''-phospho-D-ribosyl)-4-imidazolecarboxamide + L-Glutamine <=> D-erythro-1-(Imidazol-4-yl)glycerol 3-phosphate + 1-(5'-Phosphoribosyl)-5-amino-4-imidazolecarboxamide + L-Glutamate (R04558, EC 4.3.2.10). Catalysed by imidazole glycerol-phosphate synthase subunit HisF: M446_6790; imidazole glycerol-phosphate synthase subunit HisH: M446_6792.
6) D-erythro-1-(Imidazol-4-yl)glycerol 3-phosphate <=> 3-(Imidazol-4-yl)-2-oxopropyl phosphate. D-erythro-1-(Imidazol-4-yl)glycerol 3-phosphate <=> 3-(Imidazol-4-yl)-2-oxopropyl phosphate + H2O (R03457, EC 4.2.1.19). Catalysed by imidazoleglycerol-phosphate dehydratase: M446_6794.
7) 3-(Imidazol-4-yl)-2-oxopropyl phosphate <=> L-Histidinol phosphate. L-Histidinol phosphate + 2-Oxoglutarate <=> 3-(Imidazol-4-yl)-2-oxopropyl phosphate + L-Glutamate (R03243, EC 2.6.1.9). Catalysed by histidinol-phosphate aminotransferase: M446_5257.
8) L-Histidinol phosphate <=> L-Histidinol. L-Histidinol phosphate + H2O <=> L-Histidinol + Orthophosphate (R03013, EC 3.1.3.15). Catalysed by histidinol-phosphatase: M446_0412.
9) L-Histidinol <=> L-Histidinal. L-Histidinol + NAD+ <=> L-Histidinal + NADH + H+ (R03012, EC 1.1.1.23). Catalysed by histidinol dehydrogenase: M446_2638.
10) L-Histidinal <=> L-Histidine. L-Histidinal + H2O + NAD+ <=> L-Histidine + NADH + H+ (R01163, EC 1.1.1.23). Catalysed by histidinol dehydrogenase: M446_2638.

[Reaction sequence 9]
1) L-Aspartate <=> 4-Phospho-L-aspartate. ATP + L-Aspartate <=> ADP + 4-Phospho-L-aspartate (R00480, EC 2.7.2.4). Catalysed by aspartate kinase: M446_4746.
2) 4-Phospho-L-aspartate <=> L-Aspartate 4-semialdehyde. L-Aspartate 4-semialdehyde + Orthophosphate + NADP+ <=> 4-Phospho-L-aspartate + NADPH + H+ (R02291, EC 1.2.1.11). Catalysed by aspartate-semialdehyde dehydrogenase: M446_3185.
3) L-Aspartate 4-semialdehyde <=> (2S,4S)-4-Hydroxy-2,3,4,5-tetrahydrodipicolinate. L-Aspartate 4-semialdehyde + Pyruvate <=> (2S,4S)-4-Hydroxy-2,3,4,5-tetrahydrodipicolinate + H2O (R10147, EC 4.3.3.7). Catalysed by 4-hydroxy-tetrahydrodipicolinate synthase: M446_0697, M446_3300, M446_3845, M446_6171.
4) (2S,4S)-4-Hydroxy-2,3,4,5-tetrahydrodipicolinate <=> 2,3,4,5-Tetrahydrodipicolinate. 2,3,4,5-Tetrahydrodipicolinate + NAD+ + H2O <=> (2S,4S)-4-Hydroxy-2,3,4,5-tetrahydrodipicolinate + NADH + H+ (R04198, EC 1.17.1.8). Catalysed by 4-hydroxy-tetrahydrodipicolinate reductase: M446_2066. Alternatively: 2,3,4,5-Tetrahydrodipicolinate + NADP+ + H2O <=> (2S,4S)-4-Hydroxy-2,3,4,5-tetrahydrodipicolinate + NADPH + H+ (R04199, EC 1.17.1.8). Catalysed by 4-hydroxy-tetrahydrodipicolinate reductase: M446_2066.
5) 2,3,4,5-Tetrahydrodipicolinate <=> N-Succinyl-2-L-amino-6-oxoheptanedioate. Succinyl-CoA + 2,3,4,5-Tetrahydrodipicolinate + H2O <=> CoA + N-Succinyl-2-L-amino-6-oxoheptanedioate (R04365, EC 2.3.1.117). Catalysed by 2,3,4,5-tetrahydropyridine-2,6-dicarboxylate N-succinyltransferase: M446_1397.
6) N-Succinyl-2-L-amino-6-oxoheptanedioate <=> N-Succinyl-LL-2,6-diaminoheptanedioate. N-Succinyl-LL-2,6-diaminoheptanedioate + 2-Oxoglutarate <=> N-Succinyl-2-L-amino-6-oxoheptanedioate + L-Glutamate (R04475, EC 2.6.1.17). Catalysed by acetylornithine/N-succinyldiaminopimelate aminotransferase: M446_6536; N-succinyldiaminopimelate aminotransferase: M446_4413.
7) N-Succinyl-LL-2,6-diaminoheptanedioate <=> LL-2,6-Diaminoheptanedioate. N-Succinyl-LL-2,6-diaminoheptanedioate + H2O <=> Succinate + LL-2,6-Diaminoheptanedioate (R02734, EC 3.5.1.18). Catalysed by succinyl-diaminopimelate desuccinylase: M446_4235.
8) LL-2,6-Diaminoheptanedioate <=> meso-2,6-Diaminoheptanedioate (R02735, EC 5.1.1.7). Catalysed by diaminopimelate epimerase: M446_3656.
9) meso-2,6-Diaminoheptanedioate <=> L-Lysine. meso-2,6-Diaminoheptanedioate <=> L-Lysine + CO2 (R00451, EC 4.1.1.20). Catalysed by diaminopimelate decarboxylase: M446_4848.

[Reaction sequence 10]
1) Cob(II)yrinate a,c diamide <=> Adenosyl cobyrinate a,c diamide. 2 ATP + 2 Cob(II)yrinate a,c diamide + [Reduced NADPH---hemoprotein reductase] <=> 2 Triphosphate + 2 Adenosyl cobyrinate a,c diamide + [Oxidized NADPH---hemoprotein reductase] (R12184, EC 2.5.1.17). Catalysed by cob(I)alamin adenosyltransferase: M446_2008; cob(I)alamin adenosyltransferase: M446_2429.
2) Adenosyl cobyrinate a,c diamide <=> Adenosyl cobyrinate hexaamide. Adenosyl cobyrinate a,c diamide + 4 L-Glutamine + 4 ATP + 4 H2O <=> Adenosyl cobyrinate hexaamide + 4 L-Glutamate + 4 Orthophosphate + 4 ADP (R05225, EC 6.3.5.10). Catalysed by adenosylcobyric acid synthase: M446_2427.
3) Adenosyl cobyrinate hexaamide <=> Adenosyl cobinamide. ATP + Adenosyl cobyrinate hexaamide + (R)-1-Aminopropan-2-ol <=> ADP + Orthophosphate + Adenosyl cobinamide (R07302, EC 6.3.1.10). Catalysed by cobalamin biosynthesis protein CobC: M446_4870; adenosylcobinamide-phosphate synthase: M446_4869.
4) Adenosyl cobinamide <=> Adenosyl cobinamide phosphate. Adenosyl cobinamide + ATP <=> Adenosyl cobinamide phosphate + ADP (R05221, EC 2.7.1.156). Catalysed by adenosylcobinamide kinase / adenosylcobinamide-phosphate guanylyltransferase: M446_2430. Alternatively: Adenosyl cobinamide + GTP <=> Adenosyl cobinamide phosphate + GDP (R06558, EC 2.7.1.156). Catalysed by adenosylcobinamide kinase / adenosylcobinamide-phosphate guanylyltransferase: M446_2430.
  Alternative to steps 3-4: Adenosyl cobyrinate hexaamide <=> Adenosyl cobinamide phosphate. Adenosyl cobyrinate hexaamide + D-1-Aminopropan-2-ol O-phosphate + ATP <=> Adenosyl cobinamide phosphate + ADP + Orthophosphate (R06529, EC 6.3.1.10). Catalysed by cobalamin biosynthesis protein CobC: M446_4870; adenosylcobinamide-phosphate synthase: M446_4869.
5) Adenosyl cobinamide phosphate <=> Adenosine-GDP-cobinamide. Adenosyl cobinamide phosphate + GTP <=> Adenosine-GDP-cobinamide + Diphosphate (R05222, EC 2.7.7.62). Catalysed by adenosylcobinamide kinase / adenosylcobinamide-phosphate guanylyltransferase: M446_2430.
6) New starting compound: Dimethylbenzimidazole <=> N1-(5-Phospho-alpha-D-ribosyl)-5,6-dimethylbenzimidazole. Nicotinate D-ribonucleotide + Dimethylbenzimidazole <=> Nicotinate + N1-(5-Phospho-alpha-D-ribosyl)-5,6-dimethylbenzimidazole + H+ (R04148, EC 2.4.2.21). Catalysed by nicotinate-nucleotide--dimethylbenzimidazole phosphoribosyltransferase: M446_4382.
7) N1-(5-Phospho-alpha-D-ribosyl)-5,6-dimethylbenzimidazole <=> alpha-Ribazole. N1-(5-Phospho-alpha-D-ribosyl)-5,6-dimethylbenzimidazole + H2O <=> alpha-Ribazole + Orthophosphate (R04594, EC 3.1.3.73). Catalysed by alpha-ribazole phosphatase: M446_3653.
8) Adenosine-GDP-cobinamide + alpha-Ribazole <=> Cobamide coenzyme. Cobamide coenzyme + GMP <=> Adenosine-GDP-cobinamide + alpha-Ribazole (R05223, EC 2.7.8.26). Catalysed by adenosylcobinamide-GDP ribazoletransferase: M446_4381.

[Reaction sequence 11]
1) Glycine <=> L-Serine. 5,10-Methylenetetrahydrofolate + Glycine + H2O <=> Tetrahydrofolate + L-Serine (R00945, EC 2.1.2.1). Catalysed by glycine hydroxymethyltransferase: M446_3104, M446_5373.
2) L-Serine <=> Hydroxypyruvate. L-Serine + Glyoxylate <=> Hydroxypyruvate + Glycine (R00588, EC 2.6.1.45). Catalysed by alanine-glyoxylate transaminase / serine-glyoxylate transaminase / serine-pyruvate transaminase: M446_3486, M446_4373, M446_6552.
3) Hydroxypyruvate <=> D-Glycerate. D-Glycerate + NAD+ <=> Hydroxypyruvate + NADH + H+ (R01388, EC 1.1.1.26, 1.1.1.29, 1.1.1.81). Catalysed by glyoxylate reductase: M446_2232; glycerate dehydrogenase: M446_6553; glyoxylate/hydroxypyruvate reductase: M446_0667, M446_3560.
4) D-Glycerate <=> 2-Phospho-D-glycerate. D-Glycerate + ATP <=> 2-Phospho-D-glycerate + ADP (R08572, EC 2.7.1.165). Catalysed by glycerate 2-kinase: M446_5205.
5) 2-Phospho-D-glycerate <=> Phosphoenolpyruvate. 2-Phospho-D-glycerate <=> Phosphoenolpyruvate + H2O (R00658, EC 4.2.1.11). Catalysed by enolase 1/2/3: M446_0125, M446_5894.
6) Phosphoenolpyruvate <=> Oxaloacetate. Orthophosphate + Oxaloacetate <=> H2O + Phosphoenolpyruvate + CO2 (R00345, EC 4.1.1.31). Catalysed by phosphoenolpyruvate carboxylase: M446_4569, M446_6558.
7) Oxaloacetate <=> (S)-Malate. Reaction R00342 (M446_2161), as in step 10 of reaction sequence 3.
8) (S)-Malate <=> L-Malyl-CoA. ATP + (S)-Malate + CoA <=> ADP + Orthophosphate + L-Malyl-CoA (R01256, EC 6.2.1.9). Catalysed by malate-CoA ligase subunit alpha: M446_6557; malate-CoA ligase subunit beta: M446_6556.
9) L-Malyl-CoA <=> Glyoxylate. L-Malyl-CoA <=> Acetyl-CoA + Glyoxylate (R00473, EC 4.1.3.24). Catalysed by malyl-CoA/(S)-citramalyl-CoA lyase: M446_6315, M446_6559.
10) Glyoxylate <=> Glycine. Reaction R00588 (M446_3486, M446_4373, M446_6552), as in step 2 of reaction sequence 11.

[Reaction sequence 12 (genes listed for only part of it)]
1) L-Aspartate <=> 4-Phospho-L-aspartate. Reaction R00480 (M446_4746), as in step 1 of reaction sequence 9.
2) 4-Phospho-L-aspartate <=> L-Aspartate 4-semialdehyde. Reaction R02291 (M446_3185), as in step 2 of reaction sequence 9.
3) L-Aspartate 4-semialdehyde <=> L-Homoserine. L-Homoserine + NAD+ <=> L-Aspartate 4-semialdehyde + NADH + H+ (R01773, EC 1.1.1.3). Catalysed by homoserine dehydrogenase: M446_2698. Alternatively: L-Homoserine + NADP+ <=> L-Aspartate 4-semialdehyde + NADPH + H+ (R01775, EC 1.1.1.3). Catalysed by homoserine dehydrogenase: M446_2698.
4) L-Homoserine <=> O-Succinyl-L-homoserine. Succinyl-CoA + L-Homoserine <=> CoA + O-Succinyl-L-homoserine (R01777, EC 2.3.1.46). Catalysed by homoserine O-acetyltransferase/O-succinyltransferase: M446_1108; homoserine O-succinyltransferase/O-acetyltransferase: M446_4320.
5) O-Succinyl-L-homoserine <=> L-Cystathionine. O-Succinyl-L-homoserine + L-Cysteine <=> L-Cystathionine + Succinate (R03260, EC 2.5.1.48). Catalysed by cystathionine gamma-synthase: M446_1414, M446_3453.
6) From the product of step 3: L-Homoserine <=> O-Phospho-L-homoserine. ATP + L-Homoserine <=> ADP + O-Phospho-L-homoserine (R01771, EC 2.7.1.39). Catalysed by homoserine kinase type II: M446_6026.
7) O-Phospho-L-homoserine <=> L-Cystathionine. Reaction R13363. No gene is listed for this step.
8) L-Cystathionine <=> L-Homocysteine. L-Cystathionine + H2O <=> L-Homocysteine + Ammonia + Pyruvate (R01286, EC 4.4.1.13). Catalysed by cysteine-S-conjugate beta-lyase: M446_5869.
9) L-Homocysteine <=> L-Methionine. 5-Methyltetrahydrofolate + L-Homocysteine <=> Tetrahydrofolate + L-Methionine (R00946, EC 2.1.1.13). Catalysed by 5-methyltetrahydrofolate--homocysteine methyltransferase: M446_4366.

[Reaction sequence 13]
1) Oxaloacetate <=> Phosphoenolpyruvate. ATP + Oxaloacetate <=> ADP + Phosphoenolpyruvate + CO2 (R00341, EC 4.1.1.49). Catalysed by phosphoenolpyruvate carboxykinase (ATP): M446_0223.
2) Phosphoenolpyruvate <=> 2-Phospho-D-glycerate. Reaction R00658 (M446_0125, M446_5894), as in step 5 of reaction sequence 11.
3) 2-Phospho-D-glycerate <=> 3-Phospho-D-glycerate (R01518, EC 5.4.2.11). Catalysed by 2,3-bisphosphoglycerate-dependent phosphoglycerate mutase: M446_2067.
4) 3-Phospho-D-glycerate <=> 3-Phospho-D-glyceroyl phosphate. ATP + 3-Phospho-D-glycerate <=> ADP + 3-Phospho-D-glyceroyl phosphate (R01512, EC 2.7.2.3). Catalysed by phosphoglycerate kinase: M446_6003.
5) 3-Phospho-D-glyceroyl phosphate <=> D-Glyceraldehyde 3-phosphate. D-Glyceraldehyde 3-phosphate + Orthophosphate + NAD+ <=> 3-Phospho-D-glyceroyl phosphate + NADH + H+ (R01061, EC 1.2.1.12). Catalysed by glyceraldehyde 3-phosphate dehydrogenase (phosphorylating): M446_6001.
6) D-Glyceraldehyde 3-phosphate <=> Glycerone phosphate (R01015, EC 5.3.1.1). Catalysed by triosephosphate isomerase (TIM): M446_5400.
7) Glycerone phosphate + D-Glyceraldehyde 3-phosphate <=> D-Fructose 1,6-bisphosphate. D-Fructose 1,6-bisphosphate <=> Glycerone phosphate + D-Glyceraldehyde 3-phosphate (R01068, EC 4.1.2.13). Catalysed by fructose-bisphosphate aldolase, class II: M446_6004.
8) D-Fructose 1,6-bisphosphate <=> D-Fructose 6-phosphate. D-Fructose 1,6-bisphosphate + H2O <=> D-Fructose 6-phosphate + Orthophosphate (R00762, EC 3.1.3.11). Catalysed by fructose-1,6-bisphosphatase I: M446_2282; fructose-1,6-bisphosphatase II / sedoheptulose-1,7-bisphosphatase: M446_2697.

[Reaction sequence 14]
1) Benzoate <=> (1R,6S)-1,6-Dihydroxycyclohexa-2,4-diene-1-carboxylate. Benzoate + NADH + H+ + Oxygen <=> (1R,6S)-1,6-Dihydroxycyclohexa-2,4-diene-1-carboxylate + NAD+ (R05621, EC 1.14.12.10). Catalysed by benzoate/toluate 1,2-dioxygenase subunit alpha: M446_1324; benzoate/toluate 1,2-dioxygenase subunit beta: M446_1325; benzoate/toluate 1,2-dioxygenase reductase component: M446_1326.
2) (1R,6S)-1,6-Dihydroxycyclohexa-2,4-diene-1-carboxylate <=> Catechol. (1R,6S)-1,6-Dihydroxycyclohexa-2,4-diene-1-carboxylate + NAD+ <=> Catechol + NADH + CO2 + H+ (R00813, EC 1.3.1.25). Catalysed by dihydroxycyclohexadiene carboxylate dehydrogenase: M446_1327.
3) New starting compound: Toluate <=> cis-1,2-Dihydroxy-4-methylcyclohexa-3,5-diene-1-carboxylate. Toluate + Oxygen + NADH + H+ <=> cis-1,2-Dihydroxy-4-methylcyclohexa-3,5-diene-1-carboxylate + NAD+ (R05290, EC 1.14.12.-). Catalysed by benzoate/toluate 1,2-dioxygenase subunit alpha: M446_1324; benzoate/toluate 1,2-dioxygenase subunit beta: M446_1325; benzoate/toluate 1,2-dioxygenase reductase component: M446_1326.
4) cis-1,2-Dihydroxy-4-methylcyclohexa-3,5-diene-1-carboxylate <=> 4-Methylcatechol. cis-1,2-Dihydroxy-4-methylcyclohexa-3,5-diene-1-carboxylate + NAD+ <=> 4-Methylcatechol + CO2 + NADH + H+ (R05292, EC 1.3.1.67). Catalysed by dihydroxycyclohexadiene carboxylate dehydrogenase: M446_1327.
5) New starting compound: o-Toluate <=> 1,2-Dihydroxy-6-methylcyclohexa-3,5-dienecarboxylate. o-Toluate + Oxygen + NADH + H+ <=> 1,2-Dihydroxy-6-methylcyclohexa-3,5-dienecarboxylate + NAD+ (R05428, EC 1.14.12.-). Catalysed by benzoate/toluate 1,2-dioxygenase subunit alpha: M446_1324; benzoate/toluate 1,2-dioxygenase subunit beta: M446_1325; benzoate/toluate 1,2-dioxygenase reductase component: M446_1326.
6) 1,2-Dihydroxy-6-methylcyclohexa-3,5-dienecarboxylate <=> 2,3-Dihydroxytoluene. 1,2-Dihydroxy-6-methylcyclohexa-3,5-dienecarboxylate + NAD+ <=> 2,3-Dihydroxytoluene + NADH + CO2 + H+ (R05314, EC 1.3.1.68). Catalysed by dihydroxycyclohexadiene carboxylate dehydrogenase: M446_1327.
7) New starting compound: m-Methylbenzoate <=> 1,6-Dihydroxy-5-methylcyclohexa-2,4-dienecarboxylate. m-Methylbenzoate + NADH + Oxygen + H+ <=> 1,6-Dihydroxy-5-methylcyclohexa-2,4-dienecarboxylate + NAD+ (R05665, EC 1.14.12.-). Catalysed by benzoate/toluate 1,2-dioxygenase subunit alpha: M446_1324; benzoate/toluate 1,2-dioxygenase subunit beta: M446_1325; benzoate/toluate 1,2-dioxygenase reductase component: M446_1326.
8) 1,6-Dihydroxy-5-methylcyclohexa-2,4-dienecarboxylate <=> 2,3-Dihydroxytoluene. 1,6-Dihydroxy-5-methylcyclohexa-2,4-dienecarboxylate + NAD+ <=> 2,3-Dihydroxytoluene + CO2 + NADH + H+ (R05309, EC 1.3.1.-). Catalysed by dihydroxycyclohexadiene carboxylate dehydrogenase: M446_1327.

[Reaction sequence 15]
1) GTP <=> Formamidopyrimidine nucleoside triphosphate. Reaction R00428 (M446_6320), as in step 1 of reaction sequence 4.
2) Formamidopyrimidine nucleoside triphosphate <=> 2,5-Diaminopyrimidine nucleoside triphosphate. Reaction R05046 (M446_6320), as in step 2 of reaction sequence 4.
3) 2,5-Diaminopyrimidine nucleoside triphosphate <=> 2,5-Diamino-6-(5'-triphosphoryl-3',4'-trihydroxy-2'-oxopentyl)-amino-4-oxopyrimidine. Reaction R05048 (M446_6320), as in step 3 of reaction sequence 4.
4) 2,5-Diamino-6-(5'-triphosphoryl-3',4'-trihydroxy-2'-oxopentyl)-amino-4-oxopyrimidine <=> 7,8-Dihydroneopterin 3'-triphosphate. Reaction R04639 (M446_6320), as in step 4 of reaction sequence 4.
5) 7,8-Dihydroneopterin 3'-triphosphate <=> 6-Carboxy-5,6,7,8-tetrahydropterin. 7,8-Dihydroneopterin 3'-triphosphate + H2O <=> 6-Carboxy-5,6,7,8-tetrahydropterin + Acetaldehyde + Triphosphate (R09959, EC 4.1.2.50). Catalysed by 6-pyruvoyltetrahydropterin/6-carboxytetrahydropterin synthase: M446_6595.
6) 6-Carboxy-5,6,7,8-tetrahydropterin <=> 7-Carboxy-7-carbaguanine. 6-Carboxy-5,6,7,8-tetrahydropterin <=> 7-Carboxy-7-carbaguanine + Ammonia (R10002, EC 4.3.99.3). Catalysed by 7-carboxy-7-deazaguanine synthase: M446_6594.
7) 7-Carboxy-7-carbaguanine <=> 7-Cyano-7-carbaguanine. 2 ATP + Ammonia + 7-Carboxy-7-carbaguanine <=> 2 AMP + 2 Diphosphate + 7-Cyano-7-carbaguanine (R09978, EC 6.3.4.20). Catalysed by 7-cyano-7-deazaguanine synthase: M446_6597.
8) 7-Cyano-7-carbaguanine <=> 7-Aminomethyl-7-carbaguanine. 7-Aminomethyl-7-carbaguanine + 2 NADP+ <=> 7-Cyano-7-carbaguanine + 2 NADPH + 2 H+ (R07605, EC 1.7.1.13). Catalysed by 7-cyano-7-deazaguanine reductase: M446_5893.

[Reaction sequence 16]
1) Phosphoenolpyruvate + D-Erythrose 4-phosphate <=> 2-Dehydro-3-deoxy-D-arabino-heptonate 7-phosphate. Phosphoenolpyruvate + D-Erythrose 4-phosphate + H2O <=> 2-Dehydro-3-deoxy-D-arabino-heptonate 7-phosphate + Orthophosphate (R01826, EC 2.5.1.54). Catalysed by 3-deoxy-7-phosphoheptulonate synthase: M446_1634.
2) 2-Dehydro-3-deoxy-D-arabino-heptonate 7-phosphate <=> 3-Dehydroquinate. 2-Dehydro-3-deoxy-D-arabino-heptonate 7-phosphate <=> 3-Dehydroquinate + Orthophosphate (R03083, EC 4.2.3.4). Catalysed by 3-dehydroquinate synthase: M446_2169.
3) 3-Dehydroquinate <=> 3-Dehydroshikimate. 3-Dehydroquinate <=> 3-Dehydroshikimate + H2O (R03084, EC 4.2.1.10). Catalysed by 3-dehydroquinate dehydratase II: M446_4756.
4) 3-Dehydroshikimate <=> Shikimate. Shikimate + NADP+ <=> 3-Dehydroshikimate + NADPH + H+ (R02413, EC 1.1.1.25). Catalysed by shikimate dehydrogenase: M446_1035.
5) Shikimate <=> Shikimate 3-phosphate. ATP + Shikimate <=> ADP + Shikimate 3-phosphate (R02412, EC 2.7.1.71). Catalysed by shikimate kinase: M446_2170.
6) Shikimate 3-phosphate <=> 5-O-(1-Carboxyvinyl)-3-phosphoshikimate. Phosphoenolpyruvate + Shikimate 3-phosphate <=> Orthophosphate + 5-O-(1-Carboxyvinyl)-3-phosphoshikimate (R03460, EC 2.5.1.19). Catalysed by 3-phosphoshikimate 1-carboxyvinyltransferase: M446_6549.
7) 5-O-(1-Carboxyvinyl)-3-phosphoshikimate <=> Chorismate. 5-O-(1-Carboxyvinyl)-3-phosphoshikimate <=> Chorismate + Orthophosphate (R01714, EC 4.2.3.5). Catalysed by chorismate synthase: M446_0392.

[Reaction sequence 17]
1) D-Fructose 6-phosphate <=> D-Glucosamine 6-phosphate. L-Glutamine + D-Fructose 6-phosphate <=> L-Glutamate + D-Glucosamine 6-phosphate (R00768, EC 2.6.1.16). Catalysed by glutamine---fructose-6-phosphate transaminase (isomerizing): M446_0495, M446_3375, M446_5508.
2) D-Glucosamine 6-phosphate <=> alpha-D-Glucosamine 1-phosphate. alpha-D-Glucosamine 1-phosphate <=> D-Glucosamine 6-phosphate (R02060, EC 5.4.2.10). Catalysed by phosphoglucosamine mutase: M446_3067.
3) alpha-D-Glucosamine 1-phosphate <=> N-Acetyl-alpha-D-glucosamine 1-phosphate. Acetyl-CoA + alpha-D-Glucosamine 1-phosphate <=> CoA + N-Acetyl-alpha-D-glucosamine 1-phosphate (R05332, EC 2.3.1.157). Catalysed by bifunctional UDP-N-acetylglucosamine pyrophosphorylase / glucosamine-1-phosphate N-acetyltransferase: M446_5504.
4) N-Acetyl-alpha-D-glucosamine 1-phosphate <=> UDP-N-acetyl-alpha-D-glucosamine. UTP + N-Acetyl-alpha-D-glucosamine 1-phosphate <=> Diphosphate + UDP-N-acetyl-alpha-D-glucosamine (R00416, EC 2.7.7.23). Catalysed by bifunctional UDP-N-acetylglucosamine pyrophosphorylase / glucosamine-1-phosphate N-acetyltransferase: M446_5504.
5) UDP-N-acetyl-alpha-D-glucosamine <=> UDP-N-acetyl-3-(1-carboxyvinyl)-D-glucosamine. Phosphoenolpyruvate + UDP-N-acetyl-alpha-D-glucosamine <=> UDP-N-acetyl-3-(1-carboxyvinyl)-D-glucosamine + Orthophosphate (R00660, EC 2.5.1.7). Catalysed by UDP-N-acetylglucosamine 1-carboxyvinyltransferase: M446_2641.
6) UDP-N-acetyl-3-(1-carboxyvinyl)-D-glucosamine <=> UDP-N-acetylmuramate. UDP-N-acetylmuramate + NAD+ <=> UDP-N-acetyl-3-(1-carboxyvinyl)-D-glucosamine + NADH + H+ (R03191, EC 1.3.1.98). Catalysed by UDP-N-acetylmuramate dehydrogenase: M446_6700. Alternatively: UDP-N-acetylmuramate + NADP+ <=> UDP-N-acetyl-3-(1-carboxyvinyl)-D-glucosamine + NADPH + H+ (R03192, EC 1.3.1.98). Catalysed by UDP-N-acetylmuramate dehydrogenase: M446_6700.

[Reaction sequence 18]
1) Chorismate <=> Anthranilate. Chorismate + Ammonia <=> Anthranilate + Pyruvate + H2O (R00985, EC 4.1.3.27). Catalysed by anthranilate synthase component I: M446_5398; anthranilate synthase component II: M446_5396. Alternatively: Chorismate + L-Glutamine <=> Anthranilate + Pyruvate + L-Glutamate (R00986, EC 4.1.3.27). Catalysed by anthranilate synthase component I: M446_5398; anthranilate synthase component II: M446_5396.
2) Anthranilate <=> N-(5-Phospho-D-ribosyl)anthranilate. N-(5-Phospho-D-ribosyl)anthranilate + Diphosphate <=> Anthranilate + 5-Phospho-alpha-D-ribose 1-diphosphate (R01073, EC 2.4.2.18). Catalysed by anthranilate phosphoribosyltransferase: M446_5395.
3) N-(5-Phospho-D-ribosyl)anthranilate <=> 1-(2-Carboxyphenylamino)-1-deoxy-D-ribulose 5-phosphate (R03509, EC 5.3.1.24). Catalysed by phosphoribosylanthranilate isomerase: M446_2506.
4) 1-(2-Carboxyphenylamino)-1-deoxy-D-ribulose 5-phosphate <=> Indoleglycerol phosphate. 1-(2-Carboxyphenylamino)-1-deoxy-D-ribulose 5-phosphate <=> Indoleglycerol phosphate + CO2 + H2O (R03508, EC 4.1.1.48). Catalysed by indole-3-glycerol phosphate synthase: M446_5394.
5) Indoleglycerol phosphate <=> L-Tryptophan. L-Serine + Indoleglycerol phosphate <=> L-Tryptophan + D-Glyceraldehyde 3-phosphate + H2O (R02722, EC 4.2.1.20). Catalysed by tryptophan synthase alpha chain: M446_0477; tryptophan synthase beta chain: M446_2507.

[Reaction sequence 19]
1) L-Glutamate <=> N-Acetyl-L-glutamate. Acetyl-CoA + L-Glutamate <=> CoA + N-Acetyl-L-glutamate (R00259, EC 2.3.1.1). Catalysed by glutamate N-acetyltransferase / amino-acid N-acetyltransferase: M446_4809.
2) N-Acetyl-L-glutamate <=> N-Acetyl-L-glutamate 5-phosphate. ATP + N-Acetyl-L-glutamate <=> ADP + N-Acetyl-L-glutamate 5-phosphate (R02649, EC 2.7.2.8). Catalysed by acetylglutamate kinase: M446_0868.
3) N-Acetyl-L-glutamate 5-phosphate <=> N-Acetyl-L-glutamate 5-semialdehyde. N-Acetyl-L-glutamate 5-semialdehyde + Orthophosphate + NADP+ <=> N-Acetyl-L-glutamate 5-phosphate + NADPH + H+ (R03443, EC 1.2.1.38). Catalysed by N-acetyl-gamma-glutamyl-phosphate reductase: M446_4524, M446_5028.
4) N-Acetyl-L-glutamate 5-semialdehyde <=> N-Acetylornithine. N-Acetylornithine + 2-Oxoglutarate <=> N-Acetyl-L-glutamate 5-semialdehyde + L-Glutamate (R02283, EC 2.6.1.11). Catalysed by acetylornithine/N-succinyldiaminopimelate aminotransferase: M446_6536.
5) N-Acetylornithine <=> L-Ornithine. N-Acetylornithine + H2O <=> Acetate + L-Ornithine (R00669, EC 3.5.1.16). Catalysed by acetylornithine deacetylase: M446_3737, M446_6541. Alternatively: N-Acetylornithine + L-Glutamate <=> L-Ornithine + N-Acetyl-L-glutamate (R02282, EC 2.3.1.35). Catalysed by glutamate N-acetyltransferase / amino-acid N-acetyltransferase: M446_4809.

[Reaction sequence 20 (genes listed for only part of it)]
1) Geranylgeranyl diphosphate <=> Prephytoene diphosphate. 2 Geranylgeranyl diphosphate <=> Diphosphate + Prephytoene diphosphate (R02065, EC 2.5.1.32). Catalysed by 15-cis-phytoene synthase: M446_2494, M446_3735.
2) Prephytoene diphosphate <=> 15-cis-Phytoene. Prephytoene diphosphate <=> Diphosphate + 15-cis-Phytoene (R04218, EC 2.5.1.32). Catalysed by 15-cis-phytoene synthase: M446_2494, M446_3735.
3) 15-cis-Phytoene <=> 15,9'-dicis-Phytofluene. Reaction R09653. No gene is listed for this step.
4) 15,9'-dicis-Phytofluene <=> 9,15,9'-tricis-zeta-Carotene. Reaction R09654. No gene is listed for this step.
5) 9,15,9'-tricis-zeta-Carotene <=> 9,9'-dicis-zeta-Carotene. Reaction R09655. No gene is listed for this step.
6) 9,9'-dicis-zeta-Carotene <=> 7,9,9'-tricis-Neurosporene. Reaction R09656. No gene is listed for this step.
7) 7,9,9'-tricis-Neurosporene <=> 7,9,7',9'-tetracis-Lycopene. Reaction R09658. No gene is listed for this step.
8) 7,9,7',9'-tetracis-Lycopene <=> Lycopene. Reaction R07512. No gene is listed for this step.
9) From the product of step 2: 15-cis-Phytoene <=> all-trans-Phytofluene. 15-cis-Phytoene + Acceptor <=> all-trans-Phytofluene + Reduced acceptor (R09692, EC 1.3.99.28, 1.3.99.29, 1.3.99.31). Catalysed by phytoene desaturase: M446_3734, M446_5197.
10) all-trans-Phytofluene <=> all-trans-zeta-Carotene. all-trans-Phytofluene + Acceptor <=> all-trans-zeta-Carotene + Reduced acceptor (R04787, EC 1.3.99.28, 1.3.99.29, 1.3.99.31). Catalysed by phytoene desaturase: M446_3734, M446_5197.
11) all-trans-zeta-Carotene <=> all-trans-Neurosporene. all-trans-zeta-Carotene + Reduced acceptor + Oxygen <=> all-trans-Neurosporene + 2 H2O + Acceptor (R04798, EC 1.3.99.26, 1.3.99.28, 1.3.99.31). Catalysed by phytoene desaturase: M446_3734, M446_5197.
12) all-trans-Neurosporene <=> Lycopene. all-trans-Neurosporene + Reduced acceptor + Oxygen <=> Lycopene + Acceptor + 2 H2O (R04800, EC 1.3.99.26, 1.3.99.31). Catalysed by phytoene desaturase: M446_3734, M446_5197.

[Reaction sequence 21 (genes listed for only part of it)]
1) AMP <=> IMP. Reaction R00181. No gene is listed for this step.
2) IMP <=> Inosine. IMP + H2O <=> Inosine + Orthophosphate (R01126, EC 3.1.3.5). Catalysed by 5'/3'-nucleotidase: M446_6576; 5'-nucleotidase / UDP-sugar diphosphatase: M446_2582.
3) From the substrate of step 1: AMP <=> Adenosine. AMP + H2O <=> Adenosine + Orthophosphate (R00183, EC 3.1.3.5). Catalysed by 5'/3'-nucleotidase: M446_6576; 5'-nucleotidase / UDP-sugar diphosphatase: M446_2582.
4) Adenosine <=> Inosine. Adenosine + H2O <=> Inosine + Ammonia (R01560, EC 3.5.4.4). Catalysed by purine-nucleoside/S-methyl-5'-thioadenosine phosphorylase / adenosine deaminase: M446_3291.
5) Inosine <=> Hypoxanthine. Inosine + Orthophosphate <=> Hypoxanthine + alpha-D-Ribose 1-phosphate (R01863, EC 2.4.2.1). Catalysed by purine-nucleoside phosphorylase: M446_1622; purine-nucleoside/S-methyl-5'-thioadenosine phosphorylase / adenosine deaminase: M446_3291.
6) Hypoxanthine <=> Xanthine. Hypoxanthine + NAD+ + H2O <=> Xanthine + NADH + H+ (R01768, EC 1.17.1.4). Catalysed by xanthine dehydrogenase YagR molybdenum-binding subunit: M446_0294, M446_2560, M446_2671; xanthine dehydrogenase YagS FAD-binding subunit: M446_0293, M446_2561, M446_2670; xanthine dehydrogenase small subunit: M446_1982; xanthine dehydrogenase YagT iron-sulfur-binding subunit: M446_0292, M446_2562, M446_2669.
7) Xanthine <=> Urate. Xanthine + NAD+ + H2O <=> Urate + NADH + H+ (R02103, EC 1.17.1.4). Catalysed by xanthine dehydrogenase YagR molybdenum-binding subunit: M446_0294, M446_2560, M446_2671; xanthine dehydrogenase YagS FAD-binding subunit: M446_0293, M446_2561, M446_2670; xanthine dehydrogenase small subunit: M446_1982; xanthine dehydrogenase YagT iron-sulfur-binding subunit: M446_0292, M446_2562, M446_2669.

[Reaction sequence 22]
1) Lycopene <=> 1-Hydroxy-1,2-dihydrolycopene. Lycopene + H2O <=> 1-Hydroxy-1,2-dihydrolycopene (R07519, EC 4.2.1.131). Catalysed by carotenoid 1,2-hydratase: M446_3692.
2) 1-Hydroxy-1,2-dihydrolycopene <=> 3,4-Dehydrorhodopin. 1-Hydroxy-1,2-dihydrolycopene + Acceptor <=> 3,4-Dehydrorhodopin + Reduced acceptor (R07520, EC 1.3.99.27). Catalysed by 1-hydroxycarotenoid 3,4-desaturase: M446_3693.
3) 3,4-Dehydrorhodopin <=> Anhydrorhodovibrin. 3,4-Dehydrorhodopin + S-Adenosyl-L-methionine <=> Anhydrorhodovibrin + S-Adenosyl-L-homocysteine (R07521, EC 2.1.1.210). Catalysed by demethylspheroidene O-methyltransferase: M446_3695.
4) Anhydrorhodovibrin <=> Rhodovibrin. Anhydrorhodovibrin + H2O <=> Rhodovibrin (R07522, EC 4.2.1.131). Catalysed by carotenoid 1,2-hydratase: M446_3692.
5) Rhodovibrin <=> Hydroxyspirilloxanthin (R07523, EC 1.3.99.27). Catalysed by 1-hydroxycarotenoid 3,4-desaturase: M446_3693.

The pathway described above: Metabolic pathways - Methylobacterium sp. 4-46
KEGG pathway met01100
